Cytophaga_hutchinsonii_ATCC_33406_SEED_model (yw595/SEED): Histidine Biosynthesis
Organism: Cytophaga hutchinsonii ATCC 33406
9 reactions and 7 genes.

- 2-Oxoglutarate + L-histidinol-phosphate <-> L-Glutamate + imidazole acetol-phosphate in the cytosol. 5-Amino-2-oxopentanoate:2-oxoglutarate aminotransferase (EC 2.6.1.9), encoded by peg.1212.
- H2O + L-histidinol-phosphate -> Phosphate + H+ + L-Histidinol in the cytosol. L-Histidinol-phosphate phosphohydrolase (EC 3.1.3.15), encoded by peg.1213.
- NAD + L-Histidinol <-> NADH + H+ + L-Histidinal in the cytosol. L-Histidinol:NAD+ oxidoreductase (EC 1.1.1.23), encoded by peg.1777.
- H2O + NAD + L-Histidinal <-> NADH + 2 H+ + L-Histidine in the cytosol. L-Histidinal:NAD+ oxidoreductase (EC 1.1.1.23), encoded by peg.1777.
- ATP + PRPP -> PPi + Phosphoribosyl-ATP in the cytosol. 1-(5-Phospho-D-ribosyl)-ATP:pyrophosphate phosphoribosyl-transferase (EC 2.4.2.17), encoded by peg.1778.
- H2O + Phosphoribosyl-ATP -> PPi + Phosphoribosyl-AMP in the cytosol. Phosphoribosyl-ATP pyrophosphohydrolase (EC 3.6.1.31), encoded by peg.2242.
- H2O + Phosphoribosyl-AMP <-> phosphoribosylformiminoaicar-phosphate in the cytosol. 1-(5-phospho-D-ribosyl)-AMP 1,6-hydrolase (EC 3.5.4.19), encoded by peg.2242.
- L-Glutamine + phosphoribulosylformimino-AICAR-phosphate -> L-Glutamate + H+ + D-erythro-imidazol-glycerol-phosphate + AICAR in the cytosol. Imidazole-glycerol-3-phosphate synthase (EC 2.4.2.-, 4.1.3.-, 4.3.2.10), encoded by peg.1214 and peg.1217.
- D-erythro-imidazol-glycerol-phosphate -> H2O + imidazole acetol-phosphate in the cytosol. D-erythro-1-(Imidazol-4-yl)glycerol 3-phosphate hydro-lyase (EC 4.2.1.19), encoded by peg.1213.

Genes: peg.1212, peg.1213, peg.1777, peg.1778, peg.2242, peg.1214, peg.1217